Automatically generated model for Zebrafish-Muscle-het - Zebrafish-Muscle-het (SimonLammmm/ad-pd-retinoid): Urea cycle/amino group metabolism
Organism: an organism or community that the file does not name
8 reactions.
The model file names no subsystems; reactions are grouped by the subsystem or pathway that their identifiers have in BiGG, VMH, KEGG or MetaCyc, so a group may be only a fragment of its pathway.

- ATP + L-Glutamate → ADP + L-Glutamate 5-phosphate in the mitochondrial matrix. ATP:L-glutamate 5-phosphotransferase [mitochondrial inner membrane] (EC 2.7.2.11), no gene assigned.
- NADPH + H+ + L-Glutamate 5-phosphate → NADP+ + Phosphate + L-Glutamate 5-semialdehyde in the mitochondrial matrix. L-glutamate-5-semialdehyde:NADP+ 5-oxidoreductase (phosphorylating) [mitochondrial inner membrane] (EC 1.2.1.41), no gene assigned.
- H2O + L-Arginine → Ornithine + Urea in the cytoplasm. L-Arginine amidinohydrolase [cytosol] (EC 3.5.3.1), no gene assigned.
- FAD + 5,6,7,8-Tetrahydrofolate + Sarcosine → Glycine + 5,10-Methylenetetrahydrofolate + FADH2 in the mitochondrial matrix. sarcosine:acceptor oxidoreductase (demethylating) [mitochondria] (EC 1.5.8.4), no gene assigned.
- Ornithine + Carbamoyl phosphate → Phosphate + L-Citrulline in the mitochondrial matrix. Carbamoyl-phosphate:L-ornithine carbamoyltransferase [mitochondria] (EC 2.1.3.3), no gene assigned.
- Spermidine + S-Adenosylmethioninamine → H+ + 5-Methylthioadenosine + Spermine C10H30N4 in the cytoplasm. S-adenosylmethioninamine:spermidine 3-aminopropyltransferase [cytosol] (EC 2.5.1.22, 2.5.1.16), no gene assigned.
- ADP + Pcreat c → ATP + Creat c in the cytoplasm. ATP:creatine N-phosphotransferase [cytosol] (EC 2.7.3.2), no gene assigned.
- ATP [mitochondrial matrix] + Creat c [cytoplasm] → ADP [mitochondrial matrix] + Pcreat c [cytoplasm]. ATP:creatine N-phosphotransferase [mitochondrial membrane] (EC 2.7.3.2), no gene assigned.